Lactobacillus ceti DSM 22408 (Tjmoutinho/Lactobacillus): Terpenoid backbone biosynthesis
Organism: Ligilactobacillus ceti DSM 22408
10 reactions and 8 genes.
The model file names no subsystems; reactions are grouped by the subsystem or pathway that their identifiers have in BiGG, VMH, KEGG or MetaCyc, so a group may be only a fragment of its pathway.

- ATP + 4--cytidine5-diphospho-2-C-methyl-D-erythritol ⇌ ADP + H+ + 2-phospho-4--cytidine5-diphospho-2-C-methyl-D-erythritol in the cytosol. ATP:4-(Cytidine 5'-diphospho)-2-C-methyl-D-erythritol 2-phosphotransferase (EC 2.7.1.148), encoded by 1122146_._4_._peg_._123.
- ATP + Mevalonic acid ⇌ ADP + H+ + 5-phosphomevalonate in the cytosol. ATP:(R)-mevalonate 5-phosphotransferase (EC 2.7.1.36), encoded by 1122146_._4_._peg_._640.
- ATP + H+ + 5-phosphomevalonate ⇌ ADP + 5-diphosphomevalonate in the cytosol. ATP:(R)-5-phosphomevalonate phosphotransferase (EC 2.7.4.2), encoded by 1122146_._4_._peg_._638.
- ATP + 5-diphosphomevalonate → ADP + Phosphate + CO2 + Isopentenyldiphosphate in the cytosol. ATP:(R)-5-diphosphomevalonate carboxy-lyase (adding ATP; isopentenyl-diphosphate-forming) (EC 4.1.1.33), encoded by 1122146_._4_._peg_._639.
- Isopentenyldiphosphate ⇌ DMAPP in the cytosol. Isopentenyl-diphosphate delta3-delta2-isomerase (EC 5.3.3.2), encoded by 1122146_._4_._peg_._637.
- Isopentenyldiphosphate + DMAPP → PPi + H+ + Geranyldiphosphate in the cytosol. Dimethylallyl-diphosphate:isopentenyl-diphosphate (EC 2.5.1.1), encoded by 1122146_._4_._peg_._653.
- Isopentenyldiphosphate + Geranyldiphosphate → PPi + H+ + Farnesyldiphosphate in the cytosol. Geranyl-diphosphate:isopentenyl-diphosphate geranyltrans-transferase (EC 2.5.1.10), encoded by 1122146_._4_._peg_._653 or 1122146_._4_._peg_._653.
- 8 Isopentenyldiphosphate + Farnesyldiphosphate ⇌ 8 PPi + 8 H+ + Bactoprenyl diphosphate in the cytosol. Undecaprenyl diphosphate synthase (EC 2.5.1.31), encoded by 1122146_._4_._peg_._598.
- 3 Isopentenyldiphosphate + Farnesyldiphosphate → 3 PPi + 3 H+ + all-trans-Hexaprenyl diphosphate in the cytosol. (2E,6E)-farnesyl-diphosphate:isopentenyl-diphosphate farnesyltranstransferase (adding 3 isopentenyl units) (EC 2.5.1.83), no gene assigned.
- 2 NAD + CoA + Mevalonic acid ⇌ 2 NADH + 2 H+ + HMG-CoA in the cytosol. (R)-Mevalonate:NAD+ oxidoreductase (CoA-acetylating) (EC 1.1.1.88), encoded by 1122146_._4_._peg_._113.

Genes: 1122146_._4_._peg_._637, 1122146_._4_._peg_._123, 1122146_._4_._peg_._639, 1122146_._4_._peg_._640, 1122146_._4_._peg_._113, 1122146_._4_._peg_._653, 1122146_._4_._peg_._638, 1122146_._4_._peg_._598